Model Exported from COBRA Toolbox (emilpaulitz/PCM): SLIME pseudo reaction (part 2 of 2)
Organism: an organism or community that the file does not name
210 reactions.

- [GL0301] TG(16:1(7Z)/16:1(7Z)/16:1(7Z)) [plastoglobuli] → 3 FA 16:1(7Z) chain [chloroplast] + TG backbone [chloroplast]. SLIME reaction, no gene assigned.
- [GL0301] TG(16:0/16:0/16:3(7Z,10Z,13Z)) [plastoglobuli] → 2 FA 16:0 chain [chloroplast] + FA 16:3(7Z,10Z,13Z) chain [chloroplast] + TG backbone [chloroplast]. SLIME reaction, no gene assigned.
- [GL0301] TG(16:2(7Z,10Z)/16:2(7Z,10Z)/16:0) [plastoglobuli] → FA 16:0 chain [chloroplast] + 2 FA 16:2(7Z,10Z) chain [chloroplast] + TG backbone [chloroplast]. SLIME reaction, no gene assigned.
- [GL0301] TG(16:1(7Z)_16:1(7Z)_16:2(7Z,10Z)) [plastoglobuli] → 2 FA 16:1(7Z) chain [chloroplast] + FA 16:2(7Z,10Z) chain [chloroplast] + TG backbone [chloroplast]. SLIME reaction, no gene assigned.
- [GL0301] TG(16:1(7Z)/16:0/16:3(7Z,10Z,13Z)) [plastoglobuli] → FA 16:0 chain [chloroplast] + FA 16:1(7Z) chain [chloroplast] + FA 16:3(7Z,10Z,13Z) chain [chloroplast] + TG backbone [chloroplast]. SLIME reaction, no gene assigned.
- [GL0301] TG(16:2(7Z,10Z)/16:3(7Z,10Z,13Z)/16:0) [plastoglobuli] → FA 16:0 chain [chloroplast] + FA 16:2(7Z,10Z) chain [chloroplast] + FA 16:3(7Z,10Z,13Z) chain [chloroplast] + TG backbone [chloroplast]. SLIME reaction, no gene assigned.
- [GL0301] TG(16:1(7Z)_16:2(7Z,10Z)_16:2(7Z,10Z)) [plastoglobuli] → FA 16:1(7Z) chain [chloroplast] + 2 FA 16:2(7Z,10Z) chain [chloroplast] + TG backbone [chloroplast]. SLIME reaction, no gene assigned.
- [GL0301] TG(16:1(7Z)/16:1(7Z)/16:3(7Z,10Z,13Z)) [plastoglobuli] → 2 FA 16:1(7Z) chain [chloroplast] + FA 16:3(7Z,10Z,13Z) chain [chloroplast] + TG backbone [chloroplast]. SLIME reaction, no gene assigned.
- [GL0301] TG(16:1(7Z)_16:2(7Z,10Z)_16:3(7Z,10Z,13Z)) [plastoglobuli] → FA 16:1(7Z) chain [chloroplast] + FA 16:2(7Z,10Z) chain [chloroplast] + FA 16:3(7Z,10Z,13Z) chain [chloroplast] + TG backbone [chloroplast]. SLIME reaction, no gene assigned.
- [GL0301] TG(16:2(7Z,10Z)/16:2(7Z,10Z)/16:2(7Z,10Z)) [plastoglobuli] → 3 FA 16:2(7Z,10Z) chain [chloroplast] + TG backbone [chloroplast]. SLIME reaction, no gene assigned.
- [GL0301] TG(16:2(7Z,10Z)_16:2(7Z,10Z)_16:3(7Z,10Z,13Z)) [plastoglobuli] → 2 FA 16:2(7Z,10Z) chain [chloroplast] + FA 16:3(7Z,10Z,13Z) chain [chloroplast] + TG backbone [chloroplast]. SLIME reaction, no gene assigned.
- [GL0301] TG(16:2(7Z,10Z)/16:3(7Z,10Z,13Z)/16:3(7Z,10Z,13Z)) [plastoglobuli] → FA 16:2(7Z,10Z) chain [chloroplast] + 2 FA 16:3(7Z,10Z,13Z) chain [chloroplast] + TG backbone [chloroplast]. SLIME reaction, no gene assigned.
- [GL0301] TG(16:0/16:0/18:0) [plastoglobuli] → 2 FA 16:0 chain [chloroplast] + FA 18:0 chain [chloroplast] + TG backbone [chloroplast]. SLIME reaction, no gene assigned.
- [GL0301] TG(16:0_16:0_18:1(9Z)) [plastoglobuli] → 2 FA 16:0 chain [chloroplast] + FA 18:1(9Z) chain [chloroplast] + TG backbone [chloroplast]. SLIME reaction, no gene assigned.
- [GL0301] TG(16:1(7Z)/16:0/18:0) [plastoglobuli] → FA 16:0 chain [chloroplast] + FA 16:1(7Z) chain [chloroplast] + FA 18:0 chain [chloroplast] + TG backbone [chloroplast]. SLIME reaction, no gene assigned.
- [GL0301] TG(16:0_16:1(7Z)_18:1(9Z)) [plastoglobuli] → FA 16:0 chain [chloroplast] + FA 16:1(7Z) chain [chloroplast] + FA 18:1(9Z) chain [chloroplast] + TG backbone [chloroplast]. SLIME reaction, no gene assigned.
- [GL0301] TG(16:1(7Z)/16:1(7Z)/18:0) [plastoglobuli] → 2 FA 16:1(7Z) chain [chloroplast] + FA 18:0 chain [chloroplast] + TG backbone [chloroplast]. SLIME reaction, no gene assigned.
- [GL0301] TG(16:0/16:0/18:2(9Z,12Z)) [plastoglobuli] → 2 FA 16:0 chain [chloroplast] + FA 18:2(9Z,12Z) chain [chloroplast] + TG backbone [chloroplast]. SLIME reaction, no gene assigned.
- [GL0301] TG(16:0_16:0_18:3(9Z,12Z,15Z)) [plastoglobuli] → 2 FA 16:0 chain [chloroplast] + FA 18:3(9Z,12Z,15Z) chain [chloroplast] + TG backbone [chloroplast]. SLIME reaction, no gene assigned.
- [GL0301] TG(16:0_16:2(7Z,10Z)_18:1(9Z)) [plastoglobuli] → FA 16:0 chain [chloroplast] + FA 16:2(7Z,10Z) chain [chloroplast] + FA 18:1(9Z) chain [chloroplast] + TG backbone [chloroplast]. SLIME reaction, no gene assigned.
- [GL0301] TG(16:0_16:1(7Z)_18:2(9Z,12Z)) [plastoglobuli] → FA 16:0 chain [chloroplast] + FA 16:1(7Z) chain [chloroplast] + FA 18:2(9Z,12Z) chain [chloroplast] + TG backbone [chloroplast]. SLIME reaction, no gene assigned.
- [GL0301] TG(16:1(7Z)_16:1(7Z)_18:1(9Z)) [plastoglobuli] → 2 FA 16:1(7Z) chain [chloroplast] + FA 18:1(9Z) chain [chloroplast] + TG backbone [chloroplast]. SLIME reaction, no gene assigned.
- [GL0301] TG(16:1(7Z)/16:2(7Z,10Z)/18:0) [plastoglobuli] → FA 16:1(7Z) chain [chloroplast] + FA 16:2(7Z,10Z) chain [chloroplast] + FA 18:0 chain [chloroplast] + TG backbone [chloroplast]. SLIME reaction, no gene assigned.
- [GL0301] TG(18:2(9Z,12Z)/16:2(7Z,10Z)/16:0) [plastoglobuli] → FA 16:0 chain [chloroplast] + FA 16:2(7Z,10Z) chain [chloroplast] + FA 18:2(9Z,12Z) chain [chloroplast] + TG backbone [chloroplast]. SLIME reaction, no gene assigned.
- [GL0301] TG(16:0_16:1(7Z)_18:3(9Z,12Z,15Z)) [plastoglobuli] → FA 16:0 chain [chloroplast] + FA 16:1(7Z) chain [chloroplast] + FA 18:3(9Z,12Z,15Z) chain [chloroplast] + TG backbone [chloroplast]. SLIME reaction, no gene assigned.
- [GL0301] TG(16:1(7Z)_16:2(7Z,10Z)_18:1(9Z)) [plastoglobuli] → FA 16:1(7Z) chain [chloroplast] + FA 16:2(7Z,10Z) chain [chloroplast] + FA 18:1(9Z) chain [chloroplast] + TG backbone [chloroplast]. SLIME reaction, no gene assigned.
- [GL0301] TG(16:1(7Z)_16:1(7Z)_18:2(9Z,12Z)) [plastoglobuli] → 2 FA 16:1(7Z) chain [chloroplast] + FA 18:2(9Z,12Z) chain [chloroplast] + TG backbone [chloroplast]. SLIME reaction, no gene assigned.
- [GL0301] TG(18:1(9Z)/16:0/16:3(7Z,10Z,13Z)) [plastoglobuli] → FA 16:0 chain [chloroplast] + FA 16:3(7Z,10Z,13Z) chain [chloroplast] + FA 18:1(9Z) chain [chloroplast] + TG backbone [chloroplast]. SLIME reaction, no gene assigned.
- [GL0301] TG(16:2(7Z,10Z)/16:2(7Z,10Z)/18:0) [plastoglobuli] → 2 FA 16:2(7Z,10Z) chain [chloroplast] + FA 18:0 chain [chloroplast] + TG backbone [chloroplast]. SLIME reaction, no gene assigned.
- [GL0301] TG(18:2(9Z,12Z)/16:3(7Z,10Z,13Z)/16:0) [plastoglobuli] → FA 16:0 chain [chloroplast] + FA 16:3(7Z,10Z,13Z) chain [chloroplast] + FA 18:2(9Z,12Z) chain [chloroplast] + TG backbone [chloroplast]. SLIME reaction, no gene assigned.
- [GL0301] TG(16:0_16:2(7Z,10Z)_18:3(9Z,12Z,15Z)) [plastoglobuli] → FA 16:0 chain [chloroplast] + FA 16:2(7Z,10Z) chain [chloroplast] + FA 18:3(9Z,12Z,15Z) chain [chloroplast] + TG backbone [chloroplast]. SLIME reaction, no gene assigned.
- [GL0301] TG(16:1(7Z)_16:2(7Z,10Z)_18:2(9Z,12Z)) [plastoglobuli] → FA 16:1(7Z) chain [chloroplast] + FA 16:2(7Z,10Z) chain [chloroplast] + FA 18:2(9Z,12Z) chain [chloroplast] + TG backbone [chloroplast]. SLIME reaction, no gene assigned.
- [GL0301] TG(16:2(7Z,10Z)_16:2(7Z,10Z)_18:1(9Z)) [plastoglobuli] → 2 FA 16:2(7Z,10Z) chain [chloroplast] + FA 18:1(9Z) chain [chloroplast] + TG backbone [chloroplast]. SLIME reaction, no gene assigned.
- [GL0301] TG(18:1(9Z)/16:1(7Z)/16:3(7Z,10Z,13Z)) [plastoglobuli] → FA 16:1(7Z) chain [chloroplast] + FA 16:3(7Z,10Z,13Z) chain [chloroplast] + FA 18:1(9Z) chain [chloroplast] + TG backbone [chloroplast]. SLIME reaction, no gene assigned.
- [GL0301] TG(16:2(7Z,10Z)/16:3(7Z,10Z,13Z)/18:0) [plastoglobuli] → FA 16:2(7Z,10Z) chain [chloroplast] + FA 16:3(7Z,10Z,13Z) chain [chloroplast] + FA 18:0 chain [chloroplast] + TG backbone [chloroplast]. SLIME reaction, no gene assigned.
- [GL0301] TG(16:1(7Z)/16:1(7Z)/18:3(9Z,12Z,15Z)) [plastoglobuli] → 2 FA 16:1(7Z) chain [chloroplast] + FA 18:3(9Z,12Z,15Z) chain [chloroplast] + TG backbone [chloroplast]. SLIME reaction, no gene assigned.
- [GL0301] TG(16:0_16:3(7Z,10Z,13Z)_18:3(9Z,12Z,15Z)) [plastoglobuli] → FA 16:0 chain [chloroplast] + FA 16:3(7Z,10Z,13Z) chain [chloroplast] + FA 18:3(9Z,12Z,15Z) chain [chloroplast] + TG backbone [chloroplast]. SLIME reaction, no gene assigned.
- [GL0301] TG(16:1(7Z)_16:3(7Z,10Z,13Z)_18:2(9Z,12Z)) [plastoglobuli] → FA 16:1(7Z) chain [chloroplast] + FA 16:3(7Z,10Z,13Z) chain [chloroplast] + FA 18:2(9Z,12Z) chain [chloroplast] + TG backbone [chloroplast]. SLIME reaction, no gene assigned.
- [GL0301] TG(16:1(7Z)_16:2(7Z,10Z)_18:3(9Z,12Z,15Z)) [plastoglobuli] → FA 16:1(7Z) chain [chloroplast] + FA 16:2(7Z,10Z) chain [chloroplast] + FA 18:3(9Z,12Z,15Z) chain [chloroplast] + TG backbone [chloroplast]. SLIME reaction, no gene assigned.
- [GL0301] TG(16:2(7Z,10Z)_16:2(7Z,10Z)_18:2(9Z,12Z)) [plastoglobuli] → 2 FA 16:2(7Z,10Z) chain [chloroplast] + FA 18:2(9Z,12Z) chain [chloroplast] + TG backbone [chloroplast]. SLIME reaction, no gene assigned.
- [GL0301] TG(16:2(7Z,10Z)_16:3(7Z,10Z,13Z)_18:1(9Z)) [plastoglobuli] → FA 16:2(7Z,10Z) chain [chloroplast] + FA 16:3(7Z,10Z,13Z) chain [chloroplast] + FA 18:1(9Z) chain [chloroplast] + TG backbone [chloroplast]. SLIME reaction, no gene assigned.
- [GL0301] TG(18:3(9Z,12Z,15Z)/16:3(7Z,10Z,13Z)/16:1(7Z)) [plastoglobuli] → FA 16:1(7Z) chain [chloroplast] + FA 16:3(7Z,10Z,13Z) chain [chloroplast] + FA 18:3(9Z,12Z,15Z) chain [chloroplast] + TG backbone [chloroplast]. SLIME reaction, no gene assigned.
- [GL0301] TG(16:2(7Z,10Z)_16:3(7Z,10Z,13Z)_18:2(9Z,12Z)) [plastoglobuli] → FA 16:2(7Z,10Z) chain [chloroplast] + FA 16:3(7Z,10Z,13Z) chain [chloroplast] + FA 18:2(9Z,12Z) chain [chloroplast] + TG backbone [chloroplast]. SLIME reaction, no gene assigned.
- [GL0301] TG(16:2(7Z,10Z)_16:2(7Z,10Z)_18:3(9Z,12Z,15Z)) [plastoglobuli] → 2 FA 16:2(7Z,10Z) chain [chloroplast] + FA 18:3(9Z,12Z,15Z) chain [chloroplast] + TG backbone [chloroplast]. SLIME reaction, no gene assigned.
- [GL0301] TG(16:2(7Z,10Z)_16:3(7Z,10Z,13Z)_18:3(9Z,12Z,15Z)) [plastoglobuli] → FA 16:2(7Z,10Z) chain [chloroplast] + FA 16:3(7Z,10Z,13Z) chain [chloroplast] + FA 18:3(9Z,12Z,15Z) chain [chloroplast] + TG backbone [chloroplast]. SLIME reaction, no gene assigned.
- [GL0301] TG(18:2(9Z,12Z)/16:3(7Z,10Z,13Z)/16:3(7Z,10Z,13Z)) [plastoglobuli] → 2 FA 16:3(7Z,10Z,13Z) chain [chloroplast] + FA 18:2(9Z,12Z) chain [chloroplast] + TG backbone [chloroplast]. SLIME reaction, no gene assigned.
- [GL0301] TG(18:3(9Z,12Z,15Z)/16:3(7Z,10Z,13Z)/16:3(7Z,10Z,13Z)) [plastoglobuli] → 2 FA 16:3(7Z,10Z,13Z) chain [chloroplast] + FA 18:3(9Z,12Z,15Z) chain [chloroplast] + TG backbone [chloroplast]. SLIME reaction, no gene assigned.
- [GL0301] TG(18:1(9Z)/16:0/18:0) [plastoglobuli] → FA 16:0 chain [chloroplast] + FA 18:0 chain [chloroplast] + FA 18:1(9Z) chain [chloroplast] + TG backbone [chloroplast]. SLIME reaction, no gene assigned.
- [GL0301] TG(18:1(9Z)/16:1(7Z)/18:0) [plastoglobuli] → FA 16:1(7Z) chain [chloroplast] + FA 18:0 chain [chloroplast] + FA 18:1(9Z) chain [chloroplast] + TG backbone [chloroplast]. SLIME reaction, no gene assigned.
- [GL0301] TG(18:1(9Z)/16:0/18:1(9Z)) [plastoglobuli] → FA 16:0 chain [chloroplast] + 2 FA 18:1(9Z) chain [chloroplast] + TG backbone [chloroplast]. SLIME reaction, no gene assigned.
- [GL0301] TG(16:0_18:1(9Z)_18:2(9Z,12Z)) [plastoglobuli] → FA 16:0 chain [chloroplast] + FA 18:1(9Z) chain [chloroplast] + FA 18:2(9Z,12Z) chain [chloroplast] + TG backbone [chloroplast]. SLIME reaction, no gene assigned.
- [GL0301] TG(16:0/18:3(9Z,12Z,15Z)/18:0) [plastoglobuli] → FA 16:0 chain [chloroplast] + FA 18:0 chain [chloroplast] + FA 18:3(9Z,12Z,15Z) chain [chloroplast] + TG backbone [chloroplast]. SLIME reaction, no gene assigned.
- [GL0301] TG(18:1(9Z)/16:2(7Z,10Z)/18:0) [plastoglobuli] → FA 16:2(7Z,10Z) chain [chloroplast] + FA 18:0 chain [chloroplast] + FA 18:1(9Z) chain [chloroplast] + TG backbone [chloroplast]. SLIME reaction, no gene assigned.
- [GL0301] TG(18:2(9Z,12Z)/16:1(7Z)/18:0) [plastoglobuli] → FA 16:1(7Z) chain [chloroplast] + FA 18:0 chain [chloroplast] + FA 18:2(9Z,12Z) chain [chloroplast] + TG backbone [chloroplast]. SLIME reaction, no gene assigned.
- [GL0301] TG(18:1(9Z)/16:1(7Z)/18:1(9Z)) [plastoglobuli] → FA 16:1(7Z) chain [chloroplast] + 2 FA 18:1(9Z) chain [chloroplast] + TG backbone [chloroplast]. SLIME reaction, no gene assigned.
- [GL0301] TG(18:2(9Z,12Z)/18:2(9Z,12Z)/16:0) [plastoglobuli] → FA 16:0 chain [chloroplast] + 2 FA 18:2(9Z,12Z) chain [chloroplast] + TG backbone [chloroplast]. SLIME reaction, no gene assigned.
- [GL0301] TG(16:1(7Z)_18:1(9Z)_18:2(9Z,12Z)) [plastoglobuli] → FA 16:1(7Z) chain [chloroplast] + FA 18:1(9Z) chain [chloroplast] + FA 18:2(9Z,12Z) chain [chloroplast] + TG backbone [chloroplast]. SLIME reaction, no gene assigned.
- [GL0301] TG(18:2(9Z,12Z)/16:2(7Z,10Z)/18:0) [plastoglobuli] → FA 16:2(7Z,10Z) chain [chloroplast] + FA 18:0 chain [chloroplast] + FA 18:2(9Z,12Z) chain [chloroplast] + TG backbone [chloroplast]. SLIME reaction, no gene assigned.
- [GL0301] TG(16:0_18:1(9Z)_18:3(9Z,12Z,15Z)) [plastoglobuli] → FA 16:0 chain [chloroplast] + FA 18:1(9Z) chain [chloroplast] + FA 18:3(9Z,12Z,15Z) chain [chloroplast] + TG backbone [chloroplast]. SLIME reaction, no gene assigned.
- [GL0301] TG(18:1(9Z)/16:2(7Z,10Z)/18:1(9Z)) [plastoglobuli] → FA 16:2(7Z,10Z) chain [chloroplast] + 2 FA 18:1(9Z) chain [chloroplast] + TG backbone [chloroplast]. SLIME reaction, no gene assigned.
- [GL0301] TG(16:0_18:2(9Z,12Z)_18:3(9Z,12Z,15Z)) [plastoglobuli] → FA 16:0 chain [chloroplast] + FA 18:2(9Z,12Z) chain [chloroplast] + FA 18:3(9Z,12Z,15Z) chain [chloroplast] + TG backbone [chloroplast]. SLIME reaction, no gene assigned.
- [GL0301] TG(16:1(7Z)_18:2(9Z,12Z)_18:2(9Z,12Z)) [plastoglobuli] → FA 16:1(7Z) chain [chloroplast] + 2 FA 18:2(9Z,12Z) chain [chloroplast] + TG backbone [chloroplast]. SLIME reaction, no gene assigned.
- [GL0301] TG(16:2(7Z,10Z)_18:1(9Z)_18:2(9Z,12Z)) [plastoglobuli] → FA 16:2(7Z,10Z) chain [chloroplast] + FA 18:1(9Z) chain [chloroplast] + FA 18:2(9Z,12Z) chain [chloroplast] + TG backbone [chloroplast]. SLIME reaction, no gene assigned.
- [GL0301] TG(18:2(9Z,12Z)/16:3(7Z,10Z,13Z)/18:0) [plastoglobuli] → FA 16:3(7Z,10Z,13Z) chain [chloroplast] + FA 18:0 chain [chloroplast] + FA 18:2(9Z,12Z) chain [chloroplast] + TG backbone [chloroplast]. SLIME reaction, no gene assigned.
- [GL0301] TG(18:3(9Z,12Z,15Z)/16:2(7Z,10Z)/18:0) [plastoglobuli] → FA 16:2(7Z,10Z) chain [chloroplast] + FA 18:0 chain [chloroplast] + FA 18:3(9Z,12Z,15Z) chain [chloroplast] + TG backbone [chloroplast]. SLIME reaction, no gene assigned.
- [GL0301] TG(18:1(9Z)/16:1(7Z)/18:3(9Z,12Z,15Z)) [plastoglobuli] → FA 16:1(7Z) chain [chloroplast] + FA 18:1(9Z) chain [chloroplast] + FA 18:3(9Z,12Z,15Z) chain [chloroplast] + TG backbone [chloroplast]. SLIME reaction, no gene assigned.
- [GL0301] TG(16:0_18:3(9Z,12Z,15Z)_18:3(9Z,12Z,15Z)) [plastoglobuli] → FA 16:0 chain [chloroplast] + 2 FA 18:3(9Z,12Z,15Z) chain [chloroplast] + TG backbone [chloroplast]. SLIME reaction, no gene assigned.
- [GL0301] TG(16:1(7Z)_18:2(9Z,12Z)_18:3(9Z,12Z,15Z)) [plastoglobuli] → FA 16:1(7Z) chain [chloroplast] + FA 18:2(9Z,12Z) chain [chloroplast] + FA 18:3(9Z,12Z,15Z) chain [chloroplast] + TG backbone [chloroplast]. SLIME reaction, no gene assigned.
- [GL0301] TG(16:2(7Z,10Z)_18:2(9Z,12Z)_18:2(9Z,12Z)) [plastoglobuli] → FA 16:2(7Z,10Z) chain [chloroplast] + 2 FA 18:2(9Z,12Z) chain [chloroplast] + TG backbone [chloroplast]. SLIME reaction, no gene assigned.
- [GL0301] TG(16:3(7Z,10Z,13Z)_18:1(9Z)_18:2(9Z,12Z)) [plastoglobuli] → FA 16:3(7Z,10Z,13Z) chain [chloroplast] + FA 18:1(9Z) chain [chloroplast] + FA 18:2(9Z,12Z) chain [chloroplast] + TG backbone [chloroplast]. SLIME reaction, no gene assigned.
- [GL0301] TG(18:3(9Z,12Z,15Z)/16:3(7Z,10Z,13Z)/18:0) [plastoglobuli] → FA 16:3(7Z,10Z,13Z) chain [chloroplast] + FA 18:0 chain [chloroplast] + FA 18:3(9Z,12Z,15Z) chain [chloroplast] + TG backbone [chloroplast]. SLIME reaction, no gene assigned.
- [GL0301] TG(16:2(7Z,10Z)_18:1(9Z)_18:3(9Z,12Z,15Z)) [plastoglobuli] → FA 16:2(7Z,10Z) chain [chloroplast] + FA 18:1(9Z) chain [chloroplast] + FA 18:3(9Z,12Z,15Z) chain [chloroplast] + TG backbone [chloroplast]. SLIME reaction, no gene assigned.
- [GL0301] TG(18:3(9Z,12Z,15Z)/18:3(9Z,12Z,15Z)/16:1(7Z)) [plastoglobuli] → FA 16:1(7Z) chain [chloroplast] + 2 FA 18:3(9Z,12Z,15Z) chain [chloroplast] + TG backbone [chloroplast]. SLIME reaction, no gene assigned.
- [GL0301] TG(16:2(7Z,10Z)_18:2(9Z,12Z)_18:3(9Z,12Z,15Z)) [plastoglobuli] → FA 16:2(7Z,10Z) chain [chloroplast] + FA 18:2(9Z,12Z) chain [chloroplast] + FA 18:3(9Z,12Z,15Z) chain [chloroplast] + TG backbone [chloroplast]. SLIME reaction, no gene assigned.
- [GL0301] TG(16:3(7Z,10Z,13Z)_18:2(9Z,12Z)_18:2(9Z,12Z)) [plastoglobuli] → FA 16:3(7Z,10Z,13Z) chain [chloroplast] + 2 FA 18:2(9Z,12Z) chain [chloroplast] + TG backbone [chloroplast]. SLIME reaction, no gene assigned.
- [GL0301] TG(18:3(9Z,12Z,15Z)/16:3(7Z,10Z,13Z)/18:1(9Z)) [plastoglobuli] → FA 16:3(7Z,10Z,13Z) chain [chloroplast] + FA 18:1(9Z) chain [chloroplast] + FA 18:3(9Z,12Z,15Z) chain [chloroplast] + TG backbone [chloroplast]. SLIME reaction, no gene assigned.
- [GL0301] TG(16:2(7Z,10Z)_18:3(9Z,12Z,15Z)_18:3(9Z,12Z,15Z)) [plastoglobuli] → FA 16:2(7Z,10Z) chain [chloroplast] + 2 FA 18:3(9Z,12Z,15Z) chain [chloroplast] + TG backbone [chloroplast]. SLIME reaction, no gene assigned.
- [GL0301] TG(16:3(7Z,10Z,13Z)_18:2(9Z,12Z)_18:3(9Z,12Z,15Z)) [plastoglobuli] → FA 16:3(7Z,10Z,13Z) chain [chloroplast] + FA 18:2(9Z,12Z) chain [chloroplast] + FA 18:3(9Z,12Z,15Z) chain [chloroplast] + TG backbone [chloroplast]. SLIME reaction, no gene assigned.
- [GL0301] TG(16:3(7Z,10Z,13Z)_18:3(9Z,12Z,15Z)_18:3(9Z,12Z,15Z)) [plastoglobuli] → FA 16:3(7Z,10Z,13Z) chain [chloroplast] + 2 FA 18:3(9Z,12Z,15Z) chain [chloroplast] + TG backbone [chloroplast]. SLIME reaction, no gene assigned.
- [GL0301] TG(18:1(9Z)/18:2(9Z,12Z)/18:0) [plastoglobuli] → FA 18:0 chain [chloroplast] + FA 18:1(9Z) chain [chloroplast] + FA 18:2(9Z,12Z) chain [chloroplast] + TG backbone [chloroplast]. SLIME reaction, no gene assigned.
- [GL0301] TG(18:2(9Z,12Z)/18:2(9Z,12Z)/18:0) [plastoglobuli] → FA 18:0 chain [chloroplast] + 2 FA 18:2(9Z,12Z) chain [chloroplast] + TG backbone [chloroplast]. SLIME reaction, no gene assigned.
- [GL0301] TG(18:1(9Z)/18:2(9Z,12Z)/18:1(9Z)) [plastoglobuli] → 2 FA 18:1(9Z) chain [chloroplast] + FA 18:2(9Z,12Z) chain [chloroplast] + TG backbone [chloroplast]. SLIME reaction, no gene assigned.
- [GL0301] TG(18:2(9Z,12Z)/18:3(9Z,12Z,15Z)/18:0) [plastoglobuli] → FA 18:0 chain [chloroplast] + FA 18:2(9Z,12Z) chain [chloroplast] + FA 18:3(9Z,12Z,15Z) chain [chloroplast] + TG backbone [chloroplast]. SLIME reaction, no gene assigned.
- [GL0301] TG(18:1(9Z)_18:2(9Z,12Z)_18:2(9Z,12Z)) [plastoglobuli] → FA 18:1(9Z) chain [chloroplast] + 2 FA 18:2(9Z,12Z) chain [chloroplast] + TG backbone [chloroplast]. SLIME reaction, no gene assigned.
- [GL0301] TG(18:3(9Z,12Z,15Z)/18:3(9Z,12Z,15Z)/18:0) [plastoglobuli] → FA 18:0 chain [chloroplast] + 2 FA 18:3(9Z,12Z,15Z) chain [chloroplast] + TG backbone [chloroplast]. SLIME reaction, no gene assigned.
- [GL0301] TG(18:1(9Z)_18:2(9Z,12Z)_18:3(9Z,12Z,15Z)) [plastoglobuli] → FA 18:1(9Z) chain [chloroplast] + FA 18:2(9Z,12Z) chain [chloroplast] + FA 18:3(9Z,12Z,15Z) chain [chloroplast] + TG backbone [chloroplast]. SLIME reaction, no gene assigned.
- [GL0301] TG(18:2(9Z,12Z)/18:2(9Z,12Z)/18:2(9Z,12Z)) [plastoglobuli] → 3 FA 18:2(9Z,12Z) chain [chloroplast] + TG backbone [chloroplast]. SLIME reaction, no gene assigned.
- [GL0301] TG(18:3(9Z,12Z,15Z)/18:3(9Z,12Z,15Z)/18:1(9Z)) [plastoglobuli] → FA 18:1(9Z) chain [chloroplast] + 2 FA 18:3(9Z,12Z,15Z) chain [chloroplast] + TG backbone [chloroplast]. SLIME reaction, no gene assigned.
- [GL0301] TG(18:2(9Z,12Z)_18:2(9Z,12Z)_18:3(9Z,12Z,15Z)) [plastoglobuli] → 2 FA 18:2(9Z,12Z) chain [chloroplast] + FA 18:3(9Z,12Z,15Z) chain [chloroplast] + TG backbone [chloroplast]. SLIME reaction, no gene assigned.
- [GL0301] TG(18:2(9Z,12Z)_18:3(9Z,12Z,15Z)_18:3(9Z,12Z,15Z)) [plastoglobuli] → FA 18:2(9Z,12Z) chain [chloroplast] + 2 FA 18:3(9Z,12Z,15Z) chain [chloroplast] + TG backbone [chloroplast]. SLIME reaction, no gene assigned.
- [GL0301] TG(18:3(9Z,12Z,15Z)/18:3(9Z,12Z,15Z)/18:3(9Z,12Z,15Z)) [plastoglobuli] → 3 FA 18:3(9Z,12Z,15Z) chain [chloroplast] + TG backbone [chloroplast]. SLIME reaction, no gene assigned.
- [FA0101] FA 16:1(7Z) [chloroplastMembrane] → FA 16:1(7Z) chain [chloroplast] + fatty acid backbone [chloroplast]. SLIME reaction, no gene assigned.
- [FA0101] FA 16:2(7Z,10Z) [chloroplastMembrane] → FA 16:2(7Z,10Z) chain [chloroplast] + fatty acid backbone [chloroplast]. SLIME reaction, no gene assigned.
- [FA0101] FA 16:3(7Z,10Z,13Z) [chloroplastMembrane] → FA 16:3(7Z,10Z,13Z) chain [chloroplast] + fatty acid backbone [chloroplast]. SLIME reaction, no gene assigned.
- [FA0101] FA 18:2(9Z,12Z) [chloroplastMembrane] → FA 18:2(9Z,12Z) chain [chloroplast] + fatty acid backbone [chloroplast]. SLIME reaction, no gene assigned.
- [FA0101] FA 18:3(9Z,12Z,15Z) [chloroplastMembrane] → FA 18:3(9Z,12Z,15Z) chain [chloroplast] + fatty acid backbone [chloroplast]. SLIME reaction, no gene assigned.
- [PR010401] Chlorophyll_a → Chlorophyll backbone + Chlorophyll-a chain + Phytyl chain in the chloroplast. SLIME reaction, no gene assigned.
- [PR010401] Chlorophyll_b → Chlorophyll backbone + Chlorophyll-b chain + Phytyl chain in the chloroplast. SLIME reaction, no gene assigned.